AGORA2 Escherichia coli KTE75: Naphthalene degradation
Organism: Escherichia coli KTE75
5 reactions and 5 genes.

1. salicylate,NADH:oxygen oxidoreductase, EC 1.14.13.1
   4-Hydroxymethylsalicylate + 2 H+ + NADH + O2 => 4-Hydroxymethylcatechol + CO2 + H2O + NAD+  (cytosol)
   Genes: WP_000170155.1

2. salicylate,NADH:oxygen oxidoreductase, EC 1.14.13.1
   2 H+ + m-Cresotic acid + NADH + O2 => 4-Methylcatechol + CO2 + H2O + NAD+  (cytosol)
   Genes: WP_000170155.1

3. Spore photoproduct lyase (EC 4.1.99.-)
   2-Methylnaphthalene + Fumarate => Naphthyl-2-methyl-succinic acid  (cytosol)
   Genes: WP_001562126.1

4. Acetyl-CoA:acetoacetyl-CoA transferase, alpha subunit (EC 2.8.3.8), EC 2.8.3.-
   Naphthyl-2-methyl-succinic acid + Succinyl-CoA <=> Naphthyl-2-methyl-succinyl-CoA + Succinate  (cytosol)
   Genes: (A1UM_RS21450 or A1UM_RS02510) and (A1UM_RS02510 or A1UM_RS21455)

5. salicylate,NADH:oxygen oxidoreductase, EC 1.14.13.1
   3-Methylsalicylate + 2 H+ + NADH + O2 => 3-Methylcatechol + CO2 + H2O + NAD+  (cytosol)
   Genes: WP_000170155.1

Genes: WP_000170155.1, WP_001562126.1, A1UM_RS21450, A1UM_RS02510, A1UM_RS21455